One subsystem of output_orthofinder_from_ec042 (PaulineGHG/aucomana), a genome-scale metabolic model of an organism or community that the file does not name: 5 reactions and 5 genes.

1. phosphoribosylglycineamide synthetase
   glycine + 5-phospho-β-D-ribosylamine + ATP → H+ + ADP + phosphate + N1-(5-phospho-β-D-ribosyl)glycinamide  (cytosol)
   Genes: UTI89_C3815

2. phosphoribosylglycinamide formyltransferase 2
   N1-(5-phospho-β-D-ribosyl)glycinamide + formate + ATP → H+ + N2-formyl-N1-(5-phospho-β-D-ribosyl)glycinamide + ADP + phosphate  (cytosol)
   Genes: UTI89_C2052

3. Phosphoribosylformylglycinamidine synthase
   ATP + L-glutamine + N2-formyl-N1-(5-phospho-β-D-ribosyl)glycinamide + H2O → H+ + L-glutamate + ADP + phosphate + 2-(formamido)-N1-(5-phospho-β-D-ribosyl)acetamidine  (cytosol)
   Genes: UTI89_C2877

4. phosphoribosylaminoimidazole synthetase
   ATP + 2-(formamido)-N1-(5-phospho-β-D-ribosyl)acetamidine → H+ + ADP + phosphate + 5-amino-1-(5-phospho-β-D-ribosyl)imidazole  (cytosol)
   Genes: UTI89_C2815

5. amidophosphoribosyltransferase
   5-phospho-β-D-ribosylamine + L-glutamate + diphosphate ⇌ 5-phospho-α-D-ribose 1-diphosphate + L-glutamine + H2O  (cytosol)
   Genes: UTI89_C2596

Genes: UTI89_C2815, UTI89_C2877, UTI89_C2052, UTI89_C3815, UTI89_C2596

Subsystem: 5-aminoimidazole ribonucleotide biosynthesis II